Tepidimicrobiaceae_MAG_11_testmultiplegenomes (TheMEMOLab/SalmonMicrobialGenomeAtlas_SMGA): Arginine and proline metabolism
Organism: an organism or community that the file does not name
5 reactions and 13 genes.

1. 5-Aminopentanoate:lipoate oxidoreductase (cyclizing)
   5-Aminopentanoate + Lipoate <-> dihydrolipoate + proton + D-proline  (cytosol)
   Genes: (Tepidimicrobiaceae_MAG_11__testmultiplegenomes.RAST.CDS.772 or Tepidimicrobiaceae_MAG_11__testmultiplegenomes.RAST.CDS.773) or (Tepidimicrobiaceae_MAG_11__testmultiplegenomes.RAST.CDS.770 or Tepidimicrobiaceae_MAG_11__testmultiplegenomes.RAST.CDS.573 or Tepidimicrobiaceae_MAG_11__testmultiplegenomes.RAST.CDS.774 or Tepidimicrobiaceae_MAG_11__testmultiplegenomes.RAST.CDS.572) or (Tepidimicrobiaceae_MAG_11__testmultiplegenomes.RAST.CDS.573 or Tepidimicrobiaceae_MAG_11__testmultiplegenomes.RAST.CDS.770 or Tepidimicrobiaceae_MAG_11__testmultiplegenomes.RAST.CDS.572 or Tepidimicrobiaceae_MAG_11__testmultiplegenomes.RAST.CDS.774)

2. proline racemase
   L-proline <-> D-proline  (cytosol)
   Genes: Tepidimicrobiaceae_MAG_11__testmultiplegenomes.RAST.CDS.574 or Tepidimicrobiaceae_MAG_11__testmultiplegenomes.RAST.CDS.128

3. Adenosylmethionine Decarboxylase, EC 4.1.1.50
   S-Adenosyl-L-methionine + proton -> S-Adenosylmethioninamine + Carbon dioxide  (cytosol)
   Genes: Tepidimicrobiaceae_MAG_11__testmultiplegenomes.RAST.CDS.516 or Tepidimicrobiaceae_MAG_11__testmultiplegenomes.RAST.CDS.878

4. arginine decarboxylase, EC 4.1.1.19
   L-arginine + proton -> agmatinium(2+) + Carbon dioxide  (cytosol)
   Genes: Tepidimicrobiaceae_MAG_11__testmultiplegenomes.RAST.CDS.1604 or Tepidimicrobiaceae_MAG_11__testmultiplegenomes.RAST.CDS.515

5. agmatinase, EC 3.5.3.11
   agmatinium(2+) + Water -> Putrescine + Urea  (cytosol)
   Genes: Tepidimicrobiaceae_MAG_11__testmultiplegenomes.RAST.CDS.1606